Ether lipid metabolism in Enterobacter cloacae (strain SCF1)
Subsystem of Path2Models BMID000000141500, a genome-scale metabolic model of Enterobacter cloacae (strain SCF1). It holds 4 reactions and 1 gene.
The model assigns no subsystems; reactions are grouped by the KEGG pathway of their KEGG reaction, so a group may be only a fragment of its pathway. Arrows are two-way because the pipeline did not curate directions.

1. Plasmanylcholine 2-acylhydrolase, EC 3.1.1.4
   1-alkyl-sn-glycero-3-phosphocholine + fatty acid anion ⇌ 2-acyl-1-alkyl-sn-glycero-3-phosphocholine + H2O  (intracellular)
   Genes: Entcl_4216

2. Acyl-CoA:1-alkyl-sn-glycero-3-phosphocholine O-acyltransferase, EC 2.3.1.23, 2.3.1.63
   1-alkyl-sn-glycero-3-phosphocholine + acyl-CoA ⇌ CoA + 2-acyl-1-alkyl-sn-glycero-3-phosphocholine  (intracellular)
   Genes: Entcl_4216

3. Plasmenylethanolamine 2-acylhydrolase, EC 3.1.1.4
   1-(alk-1-enyl)-sn-glycero-3-phosphoethanolamine + fatty acid anion ⇌ 1-(alk-1-enyl)-2-acyl-sn-glycero-3-phosphoethanolamine + H2O  (intracellular)
   Genes: Entcl_4216

4. Acyl-CoA:1-alkenylglycerophosphoethanolamine O-acyltransferase, EC 2.3.1.121
   CoA + 1-(alk-1-enyl)-2-acyl-sn-glycero-3-phosphoethanolamine ⇌ acyl-CoA + 1-(alk-1-enyl)-sn-glycero-3-phosphoethanolamine  (intracellular)
   Genes: Entcl_4216